output (mishakula-group/BioEMMA_article): glycolysis II (from fructose 6-phosphate)
Organism: an organism or community that the file does not name
40 reactions and 21 genes.

1. 2-phospho-D-glycerate hydro-lyase (phosphoenolpyruvate-forming) (rxn00459_c0), EC 4.2.1.11
   2-Phospho-D-glycerate <=> H2O + Phosphoenolpyruvate  (cytosol)
   Genes: BJKHBEAE_00831

2. ATP:pyruvate 2-O-phosphotransferase (rxn00148_c0), EC 2.7.1.40
   H+ + ADP + Phosphoenolpyruvate => Pyruvate + ATP  (cytosol)
   Genes: BJKHBEAE_00134 or BJKHBEAE_00313

3. ATP:pyruvate,water phosphotransferase (rxn00147_c0), EC 2.7.9.2
   H2O + Pyruvate + ATP => Phosphate + 3 H+ + AMP + Phosphoenolpyruvate  (cytosol)
   Genes: BJKHBEAE_00286

4. GTP:pyruvate 2-O-phosphotransferase (rxn00304_c0), EC 2.7.1.40
   H+ + Phosphoenolpyruvate + GDP => Pyruvate + GTP  (cytosol)
   Genes: BJKHBEAE_00134 or BJKHBEAE_00313

5. CTP:pyruvate 2-O-phosphotransferase (rxn00411_c0), EC 2.7.1.40
   H+ + Phosphoenolpyruvate + CDP => Pyruvate + CTP  (cytosol)
   Genes: BJKHBEAE_00134 or BJKHBEAE_00313

6. CTP:D-fructose-6-phosphate 1-phosphotransferase (rxn00554_c0), EC 2.7.1.11
   CTP + D-fructose-6-phosphate => H+ + CDP + D-fructose-1,6-bisphosphate  (cytosol)
   Genes: BJKHBEAE_00265 or BJKHBEAE_03212

7. D-Fructose-1,6-bisphosphate 1-phosphohydrolase (rxn00549_c0), EC 3.1.3.11
   H2O + D-fructose-1,6-bisphosphate => Phosphate + D-fructose-6-phosphate  (cytosol)
   Genes: BJKHBEAE_00637 or BJKHBEAE_02391 or BJKHBEAE_02450 or BJKHBEAE_02804 or BJKHBEAE_03221

8. ATP:D-fructose-6-phosphate 1-phosphotransferase (rxn00545_c0), EC 2.7.1.11
   ATP + D-fructose-6-phosphate => H+ + ADP + D-fructose-1,6-bisphosphate  (cytosol)
   Genes: BJKHBEAE_00265 or BJKHBEAE_03212

9. D-fructose-1,6-bisphosphate D-glyceraldehyde-3-phosphate-lyase (glycerone-phosphate-forming) (rxn00786_c0), EC 4.1.2.13
   D-fructose-1,6-bisphosphate <=> Glycerone-phosphate + Glyceraldehyde3-phosphate  (cytosol)
   Genes: BJKHBEAE_01940 or BJKHBEAE_02386 or BJKHBEAE_02569 or BJKHBEAE_02570

10. D-glyceraldehyde-3-phosphate aldose-ketose-isomerase (rxn00747_c0), EC 5.3.1.1
   Glyceraldehyde3-phosphate <=> Glycerone-phosphate  (cytosol)
   Genes: BJKHBEAE_03215

11. Sedoheptulose 1,7-bisphosphate D-glyceraldehyde-3-phosphate-lyase (rxn01334_c0), EC 4.1.2.13
   Sedoheptulose 1,7-bisphosphate <=> Glycerone-phosphate + D-Erythrose4-phosphate  (cytosol)
   Genes: BJKHBEAE_01940 or BJKHBEAE_02386 or BJKHBEAE_02569 or BJKHBEAE_02570

12. D-Fructose 1-phosphate D-glyceraldehyde-3-phosphate-lyase (rxn01870_c0), EC 4.1.2.13
   D-fructose-1-phosphate <=> Glycerone-phosphate + D-Glyceraldehyde  (cytosol)
   Genes: BJKHBEAE_01940 or BJKHBEAE_02386 or BJKHBEAE_02569 or BJKHBEAE_02570

13. beta-D-fructose-1,6-bisphosphate D-glyceraldehyde-3-phosphate-lyase (glycerone-phosphate-forming) (rxn15116_c0), EC 4.1.2.13
   1,6-di-O-phosphonato-beta-D-fructofuranose <=> Glycerone-phosphate + Glyceraldehyde3-phosphate  (cytosol)
   Genes: BJKHBEAE_01940 or BJKHBEAE_02386 or BJKHBEAE_02569 or BJKHBEAE_02570

14. D-Glyceraldehyde-3-phosphate:NAD+ oxidoreductase(phosphorylating) (rxn00781_c0), EC 1.2.1.12
   Phosphate + NAD + Glyceraldehyde3-phosphate <=> H+ + NADH + 1,3-Bisphospho-D-glycerate  (cytosol)
   Genes: BJKHBEAE_00209 or BJKHBEAE_02388

15. ATP:3-phospho-D-glycerate 1-phosphotransferase (rxn01100_c0), EC 2.7.2.3
   ATP + 3-Phosphoglycerate <=> ADP + 1,3-Bisphospho-D-glycerate  (cytosol)
   Genes: BJKHBEAE_02387

16. 3-phospho-D-glycerate 1,2-phosphomutase (rxn01216_c0), EC 5.4.2.11
   H+ + 1,3-Bisphospho-D-glycerate => DPG  (cytosol)
   Genes: BJKHBEAE_00648

17. 2,3-bisphospho-D-glycerate 2-phosphohydrolase (rxn01104_c0), EC 5.4.2.11
   H2O + DPG => Phosphate + 2 H+ + 3-Phosphoglycerate  (cytosol)
   Genes: BJKHBEAE_00648

18. 2-Phospho-D-glycerate 2,3-phosphomutase (rxn01106_c0), EC 5.4.2.12
   2-Phospho-D-glycerate <=> 3-Phosphoglycerate  (cytosol)
   Genes: BJKHBEAE_00648 or BJKHBEAE_02165

19. UTP:D-fructose-6-phosphate 1-phosphotransferase (rxn00556_c0), EC 2.7.1.11
   UTP + D-fructose-6-phosphate => H+ + UDP + D-fructose-1,6-bisphosphate  (cytosol)
   Genes: BJKHBEAE_00265 or BJKHBEAE_03212

20. ITP:D-fructose-6-phosphate 1-phosphotransferase (rxn00557_c0), EC 2.7.1.11
   ITP + D-fructose-6-phosphate => H+ + IDP + D-fructose-1,6-bisphosphate  (cytosol)
   Genes: BJKHBEAE_00265 or BJKHBEAE_03212

21. ITP:pyruvate 2-O-phosphotransferase (rxn00517_c0), EC 2.7.1.40
   H+ + Phosphoenolpyruvate + IDP => Pyruvate + ITP  (cytosol)
   Genes: BJKHBEAE_00134 or BJKHBEAE_00313

22. ITP:Sedoheptulose 7-phosphate 1-phosphotransferase (rxn01348_c0), EC 2.7.1.11
   ITP + Sedoheptulose7-phosphate => H+ + IDP + Sedoheptulose 1,7-bisphosphate  (cytosol)
   Genes: BJKHBEAE_00265 or BJKHBEAE_03212

23. ITP:D-Tagatose 6-phosphate 1-phosphotransferase (rxn02317_c0), EC 2.7.1.11
   ITP + D-Tagatose 6-phosphate => H+ + IDP + D-Tagatose 1,6-biphosphate  (cytosol)
   Genes: BJKHBEAE_00265 or BJKHBEAE_03212

24. ITP:D-fructose-6-phosphate 1-phosphotransferase (rxn15066_c0), EC 2.7.1.11
   ITP + 6-O-phosphonato-beta-D-fructofuranose => H+ + IDP + 1,6-di-O-phosphonato-beta-D-fructofuranose  (cytosol)
   Genes: BJKHBEAE_00265 or BJKHBEAE_03212

25. beta-D-Fructose 1,6-bisphosphate 1-phosphohydrolase (rxn15494_c0), EC 3.1.3.11
   H2O + 1,6-di-O-phosphonato-beta-D-fructofuranose => Phosphate + 6-O-phosphonato-beta-D-fructofuranose  (cytosol)
   Genes: BJKHBEAE_00637 or BJKHBEAE_02391 or BJKHBEAE_02450 or BJKHBEAE_02804 or BJKHBEAE_03221

26. CTP:D-fructose-6-phosphate 1-phosphotransferase (rxn15063_c0), EC 2.7.1.11
   CTP + 6-O-phosphonato-beta-D-fructofuranose => H+ + CDP + 1,6-di-O-phosphonato-beta-D-fructofuranose  (cytosol)
   Genes: BJKHBEAE_00265 or BJKHBEAE_03212

27. Fructose-bisphosphatase (rxn33589_c0), EC 3.1.3.11
   H2O + 1,6-di-O-phosphonato-beta-D-fructofuranose => Phosphate + D-fructose-6-phosphate  (cytosol)
   Genes: BJKHBEAE_00637 or BJKHBEAE_02391 or BJKHBEAE_02450 or BJKHBEAE_02804 or BJKHBEAE_03221

28. UTP:D-fructose-6-phosphate 1-phosphotransferase (rxn15065_c0), EC 2.7.1.11
   UTP + 6-O-phosphonato-beta-D-fructofuranose => H+ + UDP + 1,6-di-O-phosphonato-beta-D-fructofuranose  (cytosol)
   Genes: BJKHBEAE_00265 or BJKHBEAE_03212

29. ATP:D-fructose-6-phosphate 1-phosphotransferase (rxn15493_c0), EC 2.7.1.11
   ATP + 6-O-phosphonato-beta-D-fructofuranose => H+ + ADP + 1,6-di-O-phosphonato-beta-D-fructofuranose  (cytosol)
   Genes: BJKHBEAE_00265 or BJKHBEAE_03212

30. CTP:Sedoheptulose 7-phosphate 1-phosphotransferase (rxn01346_c0), EC 2.7.1.11
   CTP + Sedoheptulose7-phosphate => H+ + CDP + Sedoheptulose 1,7-bisphosphate  (cytosol)
   Genes: BJKHBEAE_00265 or BJKHBEAE_03212

31. CTP:D-Tagatose 6-phosphate 1-phosphotransferase (rxn02315_c0), EC 2.7.1.11
   CTP + D-Tagatose 6-phosphate => H+ + CDP + D-Tagatose 1,6-biphosphate  (cytosol)
   Genes: BJKHBEAE_00265 or BJKHBEAE_03212

32. UTP:pyruvate 2-O-phosphotransferase (rxn00460_c0), EC 2.7.1.40
   H+ + UDP + Phosphoenolpyruvate => Pyruvate + UTP  (cytosol)
   Genes: BJKHBEAE_00134 or BJKHBEAE_00313

33. UTP:Sedoheptulose 7-phosphate 1-phosphotransferase (rxn01347_c0), EC 2.7.1.11
   UTP + Sedoheptulose7-phosphate => H+ + UDP + Sedoheptulose 1,7-bisphosphate  (cytosol)
   Genes: BJKHBEAE_00265 or BJKHBEAE_03212

34. UTP:D-Tagatose 6-phosphate 1-phosphotransferase (rxn02316_c0), EC 2.7.1.11
   UTP + D-Tagatose 6-phosphate => H+ + UDP + D-Tagatose 1,6-biphosphate  (cytosol)
   Genes: BJKHBEAE_00265 or BJKHBEAE_03212

35. dATP:pyruvate 2-O-phosphotransferase (rxn00840_c0), EC 2.7.1.40
   H+ + Phosphoenolpyruvate + dADP => Pyruvate + dATP  (cytosol)
   Genes: BJKHBEAE_00134 or BJKHBEAE_00313

36. dGTP:pyruvate 2-O-phosphotransferase (rxn01354_c0), EC 2.7.1.40
   H+ + Phosphoenolpyruvate + dGDP => Pyruvate + dGTP  (cytosol)
   Genes: BJKHBEAE_00134 or BJKHBEAE_00313

37. NTP:pyruvate O2-phosphotransferase (rxn01667_c0), EC 2.7.1.40
   H+ + Phosphoenolpyruvate + NDP => Pyruvate + NTP  (cytosol)
   Genes: BJKHBEAE_00134 or BJKHBEAE_00313

38. ATP:Sedoheptulose 7-phosphate 1-phosphotransferase (rxn01343_c0), EC 2.7.1.11
   ATP + Sedoheptulose7-phosphate => H+ + ADP + Sedoheptulose 1,7-bisphosphate  (cytosol)
   Genes: BJKHBEAE_00265 or BJKHBEAE_03212

39. ATP:D-tagatose-6-phosphate 1-phosphotransferase (rxn02314_c0), EC 2.7.1.11
   ATP + D-Tagatose 6-phosphate => H+ + ADP + D-Tagatose 1,6-biphosphate  (cytosol)
   Genes: BJKHBEAE_00265 or BJKHBEAE_03212

40. 3-Phospho-D-erythronate hydro-lyase (rxn02936_c0), EC 4.2.1.11
   3-Phospho-D-erythronate <=> H2O + Phosphoenol-4-deoxy-3-tetrulosonate  (cytosol)
   Genes: BJKHBEAE_00831